One subsystem of AGORA 1.03 Trabulsiella guamensis ATCC 49490, a genome-scale metabolic model of Trabulsiella guamensis ATCC 49490: 26 reactions and 37 genes.

reaction | equation | compartment | EC | gene rule | PMID
aldehyde dehydrogenase (aminoacetaldehyde, nad[c]) | Aminoacetaldehyde + H2O + NAD+ <-> Glycine + 2 H+ + NADH | cytosol | - | g.244739.CDS.4402 | -
2-Oxogluterate synthase | CO2 + NADH + Succinyl-CoA -> 2-Oxoglutarate + CoA + NAD+ | cytosol | - | g.244739.CDS.3030 or g.244739.CDS.3519 | -
alcohol dehydrogenase (glycerol) | D-Glyceraldehyde + H+ + NADH <-> Glycerol + NAD+ | cytosol | 1.1.1.21, 1.1.1.72 | g.244739.CDS.620 or g.244739.CDS.4048 or g.244739.CDS.170 or g.244739.CDS.3640 | -
Lactaldehyde Dehydrogenase | H2O + (S)-lactaldehyde + NAD+ -> 2 H+ + (S)-lactate + NADH | cytosol | 1.2.1.22 | g.244739.CDS.3625 or g.244739.CDS.4193 | -
S lactate acetaldehyde lyase formate forming, irreversible | (S)-lactate -> acetaldehyde + Formate | cytosol | - | g.244739.CDS.1513 | -
acetaldehyde dehydrogenase (acetylating) | acetaldehyde + CoA + NAD+ <-> Acetyl-CoA + H+ + NADH | cytosol | 1.2.1.10 | g.244739.CDS.620 | -
Acetyl-CoA:carbon-dioxide ligase (ADP-forming) | Acetyl-CoA + Carboxybiotin-carboxyl-carrier protein -> Holocarboxylase (biotin covalent bound to Lys residue of apoC) + Malonyl-CoA | cytosol | - | g.244739.CDS.1839 and g.244739.CDS.2607 | -
Pyruvate-flavodoxin oxidoreductase (EC 1.2.7.-) | Acetyl-CoA + CO2 + Reduced ferredoxin <-> CoA + Oxidized ferredoxin + H+ + pyruvate | cytosol | - | g.244739.CDS.647 | -
D-Lactate Dehydrogenase | (R)-lactate + NAD+ <-> H+ + NADH + pyruvate | cytosol | 1.1.1.28 | (g.244739.CDS.1099 or g.244739.CDS.718) or (g.244739.CDS.1099 or g.244739.CDS.718) | -
pyruvate formate lyase | CoA + pyruvate -> Acetyl-CoA + Formate | cytosol | 2.3.1.54 | (g.244739.CDS.984 or g.244739.CDS.3845 or g.244739.CDS.1491 or g.244739.CDS.2768) or (g.244739.CDS.1074 or g.244739.CDS.3791) | -
phosphotransacetylase | Acetyl-CoA + phosphate <-> Acetyl phosphate + CoA | cytosol | 2.3.1.8 | g.244739.CDS.2009 | -
acetate kinase | acetate + ATP <-> Acetyl phosphate + ADP | cytosol | 2.7.2.1, 2.7.2.15 | (g.244739.CDS.2718 or g.244739.CDS.1872) or g.244739.CDS.1872 | -
acylphosphatase (2) | Acetyl phosphate + H2O -> acetate + H+ + phosphate | cytosol | 3.6.1.7 | g.244739.CDS.1831 | -
Pyrophosphate:acetate phosphotransferase | acetate + Diphosphate -> Acetyl phosphate + phosphate | cytosol | - | g.244739.CDS.1382 or g.244739.CDS.3964 or g.244739.CDS.2520 or g.244739.CDS.2684 | -
pyruvate oxidase | H2O + pyruvate + Ubiquinone-8 -> acetate + CO2 + Ubiquinol-8 | cytosol | - | g.244739.CDS.1112 | -
pyruvate decarboxylase | H+ + pyruvate -> acetaldehyde + CO2 | cytosol | 4.1.1.1 | g.244739.CDS.2176 or g.244739.CDS.2176 | -
L-Lactate dehydrogenase, irreversible | 2 Ferricytochrome c + (S)-lactate -> 2 Ferrocytochrome C + 2 H+ + pyruvate | cytosol | - | g.244739.CDS.3163 | -
L-Lactate dehydrogenase (ubiquinone) | (S)-lactate + Ubiquinone-8 -> pyruvate + Ubiquinol-8 | cytosol | 1.1.2.3 | g.244739.CDS.3163 | -
L-Lactate dehydrogenase (menaquinone) | (S)-lactate + Menaquinone 8 -> Menaquinol 8 + pyruvate | cytosol | 1.1.2.3 | g.244739.CDS.3163 | -
Malic Enzyme (NADP) | (S)-malate(2-) + NADP+ -> CO2 + NADPH + pyruvate | cytosol | 1.1.1.40 | g.244739.CDS.2029 | -
Methylglyoxal Synthase | Dihydroxyacetone phosphate -> methylglyoxal + phosphate | cytosol | 4.2.3.3 | g.244739.CDS.1192 | -
Lactoylglutathione Lyase | Reduced glutathione + methylglyoxal -> (R)-S-lactoylglutathionate(1-) | cytosol | 4.4.1.5 | g.244739.CDS.476 | -
Hydroxyacylglutathione Hydrolase | H2O + (R)-S-lactoylglutathionate(1-) -> Reduced glutathione + H+ + (R)-lactate | cytosol | 3.1.2.6 | g.244739.CDS.952 | -
D-Lactate dehydrogenase irreversible | 2 Ferricytochrome c + (R)-lactate -> 2 Ferrocytochrome C + 2 H+ + pyruvate | cytosol | - | g.244739.CDS.718 or g.244739.CDS.1099 | -
D-lactate dehydrogenase | (R)-lactate + Ubiquinone-8 -> pyruvate + Ubiquinol-8 | cytosol | - | g.244739.CDS.718 or g.244739.CDS.1099 | -
phosphoenolpyruvate carboxylase | CO2 + H2O + Phosphoenolpyruvate -> H+ + Oxaloacetate + phosphate | cytosol | 4.1.1.31 | g.244739.CDS.3290 | -

Subsystem: Pyruvate metabolism